One subsystem of Path2Models BMID000000142104, a genome-scale metabolic model of Nonlabens dokdonensis (strain DSM 17205 / KCTC 12402 / DSW-6): 5 reactions and 5 genes.
The model assigns no subsystems; reactions are grouped by the KEGG pathway of their KEGG reaction, so a group may be only a fragment of its pathway. Arrows are two-way because the pipeline did not curate directions.

1. L-cysteine:[ThiI] sulfurtransferase, EC 2.8.1.7
   L-cysteine zwitterion + [Enzyme]-cysteine <=> L-alanine zwitterion + [Enzyme]-S-sulfanylcysteine  (intracellular)
   Genes: DDD_0361 or DDD_1317

2. 2-methyl-4-amino-5-hydroxymethylpyrimidine-diphosphate:4-methyl-5-(2-phosphoethyl)-thiazole 2-methyl-4-aminopyridine-5-methenyltransferase, EC 2.5.1.3
   H(+) + 2-Methyl-4-amino-5-hydroxymethylpyrimidine diphosphate + 4-methyl-5-(2-phosphonatooxyethyl)thiazole(2-) <=> diphosphate(3-) + thiamine(1+) monophosphate(2-)  (intracellular)
   Genes: DDD_3193

3. ATP:thiamin-phosphate phosphotransferase, EC 2.7.4.16
   ATP + thiamine(1+) monophosphate(2-) <=> ADP + Thiamine diphosphate  (intracellular)
   Genes: DDD_1310

4. Thiamin diphosphate phosphohydrolase, EC 3.6.1.15
   H2O + Thiamine diphosphate <=> H(+) + thiamine(1+) monophosphate(2-) + phosphate  (intracellular)
   Genes: DDD_1310

5. 1-Deoxy-D-xylulose-5-phosphate pyruvate-lyase (carboxylating), EC 2.2.1.7
   H(+) + pyruvate + D-glyceraldehyde 3-phosphate <=> CO(2) + 1-deoxy-D-xylulose 5-phosphate(2-)  (intracellular)
   Genes: DDD_1776

Genes: DDD_1310, DDD_0361, DDD_1317, DDD_3193, DDD_1776

Subsystem: Thiamine metabolism